795 (SBRG/Pseudomonas_putida_GEMs): Alternate Carbon and Nitrogen source, D Amino acids Metabolism
Organism: an organism or community that the file does not name
9 reactions and 4 genes.
The model file names no subsystems; reactions are grouped by the subsystem or pathway that their identifiers have in BiGG, VMH, KEGG or MetaCyc, so a group may be only a fragment of its pathway.

1. D Amino acid dehydrogenase tyr D (DAAD11), EC 1.4.99.1
   FAD + H2O + D Tyrosine → 3-(4-Hydroxyphenyl)pyruvate + FADH2 + Ammonium  (cytosol)
   Genes: PP_5270 or PP_2246

2. D Amino acid dehydrogenase val D (DAAD12), EC 1.4.99.1
   FAD + H2O + D Valine → 3-Methyl-2-oxobutanoate + FADH2 + Ammonium  (cytosol)
   Genes: PP_5270 or PP_2246

3. D Amino acid dehydrogenase arg D (DAAD2), EC 1.4.99.1
   D-Arginine + FAD + H2O → 2-Oxoarginine + FADH2 + Ammonium  (cytosol)
   Genes: PP_5270 or PP_2246

4. D Amino acid dehydrogenase leu D (DAAD3), EC 1.4.99.1
   FAD + H2O + D Leucine → 4-Methyl-2-oxopentanoate + FADH2 + Ammonium  (cytosol)
   Genes: PP_5270 or PP_2246

5. D Amino acid dehydrogenase D met (DAAD4), EC 1.4.99.1
   FAD + H2O + D-Methionine → 2-keto-4-methylthiobutyrate + FADH2 + Ammonium  (cytosol)
   Genes: PP_5270 or PP_2246

6. D Amino acid dehydrogenase orn D (DAAD5), EC 1.4.99.1
   FAD + H2O + D-Ornithine → 5-Amino-2-oxopentanoate + FADH2 + Ammonium  (cytosol)
   Genes: PP_5270 or PP_2246

7. D Amino acid dehydrogenase pro D (DAAD7), EC 1.4.99.1
   FAD + D-Proline → 1-Pyrroline-2-carboxylate + FADH2 + H+  (cytosol)
   Genes: PP_5270 or PP_2246

8. Delta1 piperideine 2 carboxylate reductase (1P2CBXLR), EC 1.5.1.21
   1-Pyrroline-2-carboxylate + 2 H+ + NADPH → NADP+ + L-Proline  (cytosol)
   Genes: PP_3591 or 12633_04779

9. D Amino acid dehydrogenase ser D (DAAD8), EC 1.4.99.1
   FAD + H2O + D-Serine → FADH2 + Hydroxypyruvate + Ammonium  (cytosol)
   Genes: PP_5270